Porphyrin metabolism - Legionella pneumophila subsp. pneumophila Philadelphia 1 (serogroup 1)
KEGG pathway lpn00860
Organism: Legionella pneumophila subsp. pneumophila Philadelphia 1 (serogroup 1) (Prokaryotes > Bacteria > other Gammaproteobacteria > Legionella)
Genes are placed on KEGG's reference pathway by orthology. The organism may not use every step.
Class: Metabolism > Metabolism of cofactors and vitamins

[Heme biosynthesis, plants and bacteria, glutamate => heme (module M00121, complete in this genome)]
Step 1: L-Glutamate => L-Glutamyl-tRNA(Glu). tRNA(Glu) + L-Glutamate + ATP <=> L-Glutamyl-tRNA(Glu) + Diphosphate + AMP (R05578, EC 6.1.1.17). Catalysed by glutamyl-tRNA synthetase: gltX (lpg1911).
Step 2: L-Glutamyl-tRNA(Glu) => (S)-4-Amino-5-oxopentanoate. L-Glutamyl-tRNA(Glu) + NADPH + H+ <=> (S)-4-Amino-5-oxopentanoate + tRNA(Glu) + NADP+ (R04109, EC 1.2.1.70). Catalysed by glutamyl-tRNA reductase: hemA (lpg2335).
Step 3: (S)-4-Amino-5-oxopentanoate => 5-Aminolevulinate. 5-Aminolevulinate <=> (S)-4-Amino-5-oxopentanoate (R02272, EC 5.4.3.8). Catalysed by glutamate-1-semialdehyde 2,1-aminomutase: hemL (lpg1534).
Step 4: 5-Aminolevulinate => Porphobilinogen. 2 5-Aminolevulinate <=> Porphobilinogen + 2 H2O (R00036, EC 4.2.1.24). Catalysed by porphobilinogen synthase: hemB (lpg1808).
Step 5: Porphobilinogen => Hydroxymethylbilane. 4 Porphobilinogen + H2O <=> Hydroxymethylbilane + 4 Ammonia (R00084, EC 2.5.1.61). Catalysed by hydroxymethylbilane synthase: lpg2735.
Step 6: Hydroxymethylbilane => Uroporphyrinogen III. Hydroxymethylbilane <=> Uroporphyrinogen III + H2O (R03165, EC 4.2.1.75). Catalysed by uroporphyrinogen-III synthase: lpg2736.
Step 7: Uroporphyrinogen III => Coproporphyrinogen III. Uroporphyrinogen III <=> Coproporphyrinogen III + 4 CO2 (R03197, EC 4.1.1.37). Catalysed by uroporphyrinogen decarboxylase: hemE (lpg2028).
Step 8: Coproporphyrinogen III => Protoporphyrinogen IX. Coproporphyrinogen III + Oxygen <=> Protoporphyrinogen IX + 2 CO2 + 2 H2O (R03220, EC 1.3.3.3). Catalysed by coproporphyrinogen III oxidase: hemF (lpg1215).
Step 9: Protoporphyrinogen IX => Protoporphyrin. Protoporphyrinogen IX + 3 Acceptor <=> Protoporphyrin + 3 Reduced acceptor (R12605, EC 1.3.99.-). Catalysed by protoporphyrinogen IX oxidase: lpg1536.
Step 10: Protoporphyrin => Heme. Protoporphyrin + Fe2+ <=> Heme + 2 H+ (R00310, EC 4.98.1.1). Catalysed by protoporphyrin/coproporphyrin ferrochelatase: hemH (lpg0425).

[Further reactions]
- Uroporphyrinogen III => Precorrin 2. 2 S-Adenosyl-L-methionine + Uroporphyrinogen III <=> 2 S-Adenosyl-L-homocysteine + Precorrin 2 (R03194, EC 2.1.1.107). Catalysed by uroporphyrin-III C-methyltransferase: lpg2737.
- Coproporphyrin III => Fe-coproporphyrin III. Fe-coproporphyrin III + 2 H+ <=> Coproporphyrin III + Fe2+ (R11329, EC 4.99.1.9). Catalysed by protoporphyrin/coproporphyrin ferrochelatase: hemH.
- Uroporphyrinogen I => Coproporphyrinogen I. Uroporphyrinogen I <=> Coproporphyrinogen I + 4 CO2 (R04972, EC 4.1.1.37). Catalysed by uroporphyrinogen decarboxylase: hemE.
- Fe2+ => Fe3+. Oxygen + 4 Fe2+ + 4 H+ <=> 4 Fe3+ + 2 H2O (R00078, EC 1.16.3.1). Catalysed by bacterioferritin: lpg2393.
- Heme => Heme O. Heme + H2O + trans,trans-Farnesyl diphosphate <=> Heme O + Diphosphate (R07411, EC 2.5.1.141). Catalysed by heme o synthase: lpg0412.
- Heme O => Heme A. Heme O + H2O + 2 Acceptor <=> Heme A + 2 Reduced acceptor (R07412, EC 1.17.99.9). Catalysed by heme a synthase: lpg0411.
- Heme => Biliverdin + Fe2+. Heme + 6 Reduced ferredoxin + 3 Oxygen + 6 H+ <=> Biliverdin + Fe2+ + CO + 6 Oxidized ferredoxin + 3 H2O (R11579, EC 1.14.15.20). Catalysed by heme oxygenase (biliverdin-producing, ferredoxin): lpg0229.

[Modules complete in this genome]
- Heme biosynthesis, plants and bacteria, glutamate => heme (M00121)
